dec_sp_cf (Porthmeus/MeMoMe): (31) Purine Nucleotide Biosynthesis- 5-aminoimidazole ribonucleotide biosynthesis I
Organism: an organism or community that the file does not name
5 reactions.

1. 5-Phosphoribosylamine:pyrophosphate phosphoribosyltransferase (rxn00790), EC 2.4.2.14
   L-Glutamine + PRPP + H2O => 5-Phosphoribosylamine + PPi + L-Glutamate  (cytosol)

2. 5-Phospho-D-ribosylamine:glycine ligase (ADP-forming) (rxn02895), EC 6.3.4.13
   5-Phosphoribosylamine + Glycine + ATP => Phosphate + H+ + GAR + ADP  (cytosol)

3. 10-Formyltetrahydrofolate:5'-phosphoribosylglycinamide (rxn03004), EC 2.1.2.2
   GAR + 10-Formyltetrahydrofolate <=> Tetrahydrofolate + N-Formyl-GAR + H+  (cytosol)

4. 5'-Phosphoribosylformylglycinamide:L-glutamine amido-ligase (rxn03084), EC 6.3.5.3
   L-Glutamine + N-Formyl-GAR + H2O + ATP => Phosphate + 5'-Phosphoribosylformylglycinamidine + H+ + ADP + L-Glutamate  (cytosol)

5. 2-(Formamido)-N1-(5-phosphoribosyl)acetamidine cyclo-ligase (rxn02937), EC 6.3.3.1
   5'-Phosphoribosylformylglycinamidine + ATP <=> Phosphate + AIR + H+ + ADP  (cytosol)